Generated by homology with MetaCyc database (JunGeng/Microbiota-D3): incomplete reductive TCA cycle
Organism: Haemophilus parainfluenzae ATCC 33392
4 reactions and 8 genes.

- (S)-malate <-> fumarate + H2O in the system. fumarase;fumarate hydratase;fumarase C;fumarase A;fumarase B (EC 4.2.1.2), encoded by fumC [WP_005695642.1]. Rhea 12463; KEGG R01082.
- fumarate + MQH2 <-> Menaquinones + succinate in the system. fumarate reductase (EC 1.3.5.4), encoded by I6H57_RS07315 [WP_005696861.1] or frdC [WP_005696862.1] or frdD [WP_005696863.1] or frdA [WP_032822607.1].
- ATP + CoA + succinate <-> ADP + phosphate + succinyl-CoA in the system. succinyl-CoA synthetase (ADP-forming);succinate-CoA ligase;Succinyl-CoA ligase;succinyl-CoA ligase (EC 6.2.1.5), encoded by sucC [WP_005695960.1] or sucD [WP_005695961.1]. Rhea 17664; KEGG R00405.
- (S)-malate + NAD+ <-> NADH + oxaloacetate + H+ in the system. malate dehydrogenase;malate dehydrogenase (NAD-linked);malate dehydrogenase (NAD) (EC 1.1.1.37), encoded by mdh [WP_005695814.1]. Rhea 21435; KEGG R00342.